One subsystem of Mergem of  translated to metanetx (mergem v1.1.0) (natJimenez/eukaryo_methods), a genome-scale metabolic model of an organism or community that the file does not name: 3 reactions and 17 genes.

1. Ins(1,4,5)P3 5-phosphatase
   H2O + D-myo-inositol (1,4,5)-trisphosphate => D-myo-inositol (1,4)-bisphosphate + phosphate  (cytosol)
   Genes: gp_EGW__ONE____FOUR____ZERO____EIGHT____NINE______FOUR____SIX______ONE__ or gp_EGV__NINE____ONE____EIGHT____TWO____ONE______FOUR____SIX______ONE__ or gp_EGW__ZERO____THREE____SIX____ZERO____FIVE______FOUR____SIX______ONE__ or gp_EGW__ZERO____ZERO____FIVE____THREE____FOUR______FOUR____SIX______ONE__ or gp_EGW__ONE____THREE____THREE____NINE____THREE______FOUR____SIX______ONE__ or gp_EGW__ZERO____SEVEN____SEVEN____FIVE____TWO______FOUR____SIX______ONE__ or gp_EGV__NINE____ONE____EIGHT____TWO____TWO______FOUR____SIX______ONE__ or gp_EGV__NINE____SIX____SEVEN____TWO____EIGHT______FOUR____SIX______ONE__ or gp_EGW__ONE____TWO____SEVEN____SEVEN____SIX______FOUR____SIX______ONE__ or gp_EGW__ZERO____ONE____FOUR____SEVEN____ZERO______FOUR____SIX______ONE__ or gp_EGW__ZERO____SEVEN____ONE____ONE____SEVEN______FOUR____SIX______ONE__

2. inositol-1,4-bisphosphate 1-phosphatase
   D-myo-inositol (1,4)-bisphosphate + H2O => phosphate + 1D-myo-inositol 4-monophosphate  (cytosol)
   Genes: gp_EGV__NINE____TWO____FIVE____FOUR____ZERO______FOUR____SIX______ONE__ or gp_EGW__ONE____THREE____NINE____ONE____NINE______FOUR____SIX______ONE__ or gp_EGV__NINE____FIVE____EIGHT____ONE____SEVEN______FOUR____SIX______ONE__

3. myo-inositol-4-phosphate monophosphatase
   1D-myo-inositol 4-monophosphate + H2O => myo-inositol + phosphate  (cytosol)
   Genes: gp_EGV__NINE____FIVE____EIGHT____ONE____SEVEN______FOUR____SIX______ONE__ or gp_EGV__NINE____TWO____ZERO____SIX____NINE______FOUR____SIX______ONE__ or gp_EGW__ZERO____ZERO____SEVEN____ONE____SIX______FOUR____SIX______ONE__ or gp_EGV__NINE____EIGHT____TWO____THREE____FIVE______FOUR____SIX______ONE__

Subsystem: D-myo-inositol (1,4,5)-trisphosphate degradation